A KEGG organism pathway
Organism: Streptococcus pyogenes MGAS6180 (serotype M28) (Prokaryotes > Bacteria > Bacilli > Streptococcus)
Projected from a reference pathway through KEGG orthologs, so not all of it need apply to this organism.

Reaction sequence 1:
(1) Acetyl-CoA <=> Acetyl phosphate. Acetyl-CoA + Orthophosphate <=> CoA + Acetyl phosphate (R00230, EC 2.3.1.8). Catalysed by phosphate acetyltransferase: pta (M28_Spy0826).
(2) Acetyl phosphate <=> Acetate. ATP + Acetate <=> ADP + Acetyl phosphate (R00315, EC 2.7.2.1). Catalysed by acetate kinase: ackA (M28_Spy0092).

Name of this pathway: Taurine and hypotaurine metabolism - Streptococcus pyogenes MGAS6180 (serotype M28)
KEGG pathway spb00430
Class: Metabolism > Metabolism of other amino acids

Modules complete in this genome:
- Phosphate acetyltransferase-acetate kinase pathway, acetyl-CoA => acetate (M00579)
